Cardiolipin Biosynthesis CL(i-12:0/a-17:0/i-15:0/i-18:0) (SMP0050265, PW051173)

Organism: Homo sapiens
Category: Disease

Summary:
Cardiolipin (CL) is an important component of the inner mitochondrial membrane where it constitutes about 20% of the total lipid composition. It is essential for the optimal function of numerous enzymes that are involved in mitochondrial energy metabolism. (Wikipedia) Cardiolipin biosynthesis occurs mainly in the mitochondria, but there also exists an alternative synthesis route for CDP-diacylglycerol that takes place in the endoplasmic reticulum. This second route may supplement this pathway. All membrane-localized enzymes are coloured dark green in the image. First, dihydroxyacetone phosphate (or glycerone phosphate) from glycolysis is used by the cytosolic enzyme glycerol-3-phosphate dehydrogenase [NAD(+)] to synthesize sn-glycerol 3-phosphate. Second, the mitochondrial outer membrane enzyme glycerol-3-phosphate acyltransferase esterifies an acyl-group to the sn-1 position of sn-glycerol 3-phosphate to form 1-acyl-sn-glycerol 3-phosphate (lysophosphatidic acid or LPA). Third, the enzyme 1-acyl-sn-glycerol-3-phosphate acyltransferase converts LPA into phosphatidic acid (PA or 1,2-diacyl-sn-glycerol 3-phosphate) by esterifying an acyl-group to the sn-2 position of the glycerol backbone. PA is then transferred to the inner mitochondrial membrane to continue cardiolipin synthesis. Fourth, magnesium-dependent phosphatidate cytidylyltransferase catalyzes the conversion of PA into CDP-diacylglycerol. Fifth, CDP-diacylglycerol--glycerol-3-phosphate 3-phosphatidyltransferase synthesizes phosphatidylglycerophosphate (PGP). Sixth, phosphatidylglycerophosphatase and protein-tyrosine phosphatase dephosphorylates PGP to form phosphatidylglycerol (PG). Last, cardiolipin synthase catalyzes the synthesis of cardiolipin by transferring a phosphatidyl group from a second CDP-diacylglycerol to PG. It requires a divalent metal cation cofactor. Newly synthesized cardiolipins undergo remodeling, a process carried out by the enzyme tafazzin. A mutated tafazzin gene disrupts this post-synthetic remodeling and causes Barth syndrome (BTHS), an X-linked human disease (PMID: 16973164). BTHS patients seem to lack acyl specificity and consequently, many potential cardiolipin species can exist (PMID: 16226238).

Reactions:
1. NADH + Dihydroxyacetone phosphate + Hydrogen Ion => NAD + Glycerol 3-phosphate; enzyme: Glycerol-3-phosphate dehydrogenase [NAD(+)], cytoplasmic (GPD1)
2. Isododecanoyl-CoA + Glycerol 3-phosphate => Coenzyme A + LPA(i-12:0/0:0); enzyme: Glycerol-3-phosphate acyltransferase 1, mitochondrial (GPAM)
3. LPA(i-12:0/0:0) + Anteisoheptadecanoyl-CoA => Coenzyme A + PA(i-12:0/a-17:0); enzyme: 1-acyl-sn-glycerol-3-phosphate acyltransferase epsilon (AGPAT5)
4. Cytidine triphosphate + PA(i-12:0/a-17:0) => CDP-DG(i-12:0/a-17:0) + Pyrophosphate; enzyme: Phosphatidate cytidylyltransferase 2 (CDS2); EC 2.7.7.41
5. CDP-DG(i-12:0/a-17:0) + Glycerol 3-phosphate => Cytidine monophosphate + PGP(i-12:0/a-17:0); enzyme: CDP-diacylglycerol--glycerol-3-phosphate 3-phosphatidyltransferase, mitochondrial (PGS1); EC 2.7.8.5
6. Water + PGP(i-12:0/a-17:0) => Phosphate + PG(i-12:0/a-17:0); enzyme: Phosphatidylglycerophosphatase and protein-tyrosine phosphatase 1 (PTPMT1)
7. CDP-DG(i-15:0/i-18:0) + PG(i-12:0/a-17:0) => Cytidine monophosphate + CL(i-12:0/a-17:0/i-15:0/i-18:0); enzyme: Cardiolipin synthase (CRLS1)

Linked pathways:
Glycolysis via Dihydroxyacetone phosphate

Proteins:
Phosphatidate cytidylyltransferase 2 (CDS2, O95674); Cardiolipin synthase (CRLS1, Q9UJA2); CDP-diacylglycerol--glycerol-3-phosphate 3-phosphatidyltransferase, mitochondrial (PGS1, Q32NB8); Glycerol-3-phosphate acyltransferase 1, mitochondrial (GPAM, Q9HCL2); Glycerol-3-phosphate dehydrogenase [NAD(+)], cytoplasmic (GPD1, P21695); Phosphatidylglycerophosphatase and protein-tyrosine phosphatase 1 (PTPMT1, Q8WUK0); 1-acyl-sn-glycerol-3-phosphate acyltransferase epsilon (AGPAT5, Q9NUQ2)

Metabolites:
Anteisoheptadecanoyl-CoA; CDP-DG(i-12:0/a-17:0); CDP-DG(i-15:0/i-18:0); CL(i-12:0/a-17:0/i-15:0/i-18:0); Coenzyme A; Cytidine monophosphate; Cytidine triphosphate; Dihydroxyacetone phosphate; Glycerol 3-phosphate; Hydrogen Ion; Isododecanoyl-CoA; LPA(i-12:0/0:0); NAD; NADH; PA(i-12:0/a-17:0); PG(i-12:0/a-17:0); PGP(i-12:0/a-17:0); Phosphate; Pyrophosphate; Water

References:
PMID 16678169, PMID 21173190, PMID 22409430, PMID 18238778, PMID 16460752, PMID 24549054, PMID 7772607, PMID 14702039, PMID 17974005